One subsystem of KBase model GCF_000068585.1, a genome-scale metabolic model of Chlamydia trachomatis L2/434/Bu: 3 reactions and 4 genes.
The model file names no subsystems; reactions are grouped by the subsystem or pathway that their identifiers have in BiGG, VMH, KEGG or MetaCyc, so a group may be only a fragment of its pathway.

1. hydrogenase (ubiquinone-8: 2 protons), EC 1.18.99.1
   2 H+ [cytosol] + H2 [cytosol] + Ubiquinone-8 [cytosol] => 2 H+ [extracellular space] + Ubiquinol-8 [cytosol]
   Genes: CTL0268

2. succinate dehyrdogenase
   FADH2 + Ubiquinone-8 => FAD + H+ + Ubiquinol-8  (cytosol)
   Genes: CTL0854 and CTL0855

3. cytochrome oxidase bd (menaquinol-8: 2 protons)
   0.5 O2 [cytosol] + 2 H+ [cytosol] + Menaquinol 8 [cytosol] => H2O [cytosol] + 2 H+ [extracellular space] + Menaquinone 8 [cytosol]
   Genes: CTL0268 or CTL0269

Genes: CTL0268, CTL0854, CTL0855, CTL0269

Subsystem: Oxidative Phosphorylation